Inositol phosphate metabolism in Anaerostipes caccae
Subsystem of 105841.0 (lanl/friendlyNets), a genome-scale metabolic model of Anaerostipes caccae. It holds 4 reactions and 8 genes.
The model file names no subsystems; reactions are grouped by the subsystem or pathway that their identifiers have in BiGG, VMH, KEGG or MetaCyc, so a group may be only a fragment of its pathway.

1. ATP:5-dehydro-2-deoxy-D-gluconate 6-phosphotransferase, EC 2.7.1.92
   5-Dehydro-2-deoxy-D-gluconate + ATP → DKHP + ADP + H+  (cytosol)
   Genes: UBS41854.1

2. 2-Deoxy-5-keto-D-gluconic acid 6-phosphate Dihydroxyacetone phosphate-lyase, EC 4.1.2.29
   DKHP ⇌ 3-Oxopropanoate + Glycerone-phosphate  (cytosol)
   Genes: UBS41809.1

3. 5-Deoxy-glucuranate isomerase, EC 5.3.1.-
   5-Deoxy glucuronic acid ⇌ DKH  (cytosol)
   Genes: UBS41856.1 or UBS43893.1

4. 2,4,6/3,5-Pentahydroxycyclohexanone hydro-lyase, EC 4.2.1.44
   2-Inosose → DKDI + H2O  (cytosol)
   Genes: UBS43579.1 or UBS41188.1 or UBS44249.1 or UBS43980.1

Genes: UBS41854.1, UBS41809.1, UBS41856.1, UBS43893.1, UBS43579.1, UBS41188.1, UBS44249.1, UBS43980.1